Pantothenate and CoA biosynthesis in Lactobacillus acidophilus DSM 20079 = JCM 1132 = NBRC 13951 = CIP 76.13
Subsystem of Lactobacillus acidophilus DSM 20079 = JCM 1132 = NBRC 13951 (Tjmoutinho/Lactobacillus), a genome-scale metabolic model of Lactobacillus acidophilus DSM 20079 = JCM 1132 = NBRC 13951 = CIP 76.13. It holds 10 reactions and 5 genes.
The model file names no subsystems; reactions are grouped by the subsystem or pathway that their identifiers have in BiGG, VMH, KEGG or MetaCyc, so a group may be only a fragment of its pathway.

1. ATP:pantothenate 4'-phosphotransferase, EC 2.7.1.33
   ATP + PAN <-> ADP + H+ + 4-phosphopantothenate  (cytosol)
   Genes: 1423717_._3_._peg_._1588 or 1423717_._3_._peg_._1588

2. (R)-4'-Phosphopantothenate:L-cysteine ligase, EC 6.3.2.5
   CTP + L-Cysteine + 4-phosphopantothenate -> PPi + CMP + 2 H+ + (R)-4'-Phosphopantothenoyl-L-cysteine  (cytosol)
   Genes: 1423717_._3_._peg_._313

3. ATP:pantothenate 4'-phosphotransferase, EC 2.7.1.33
   ATP + N-Pantothenoylcysteine <-> ADP + H+ + (R)-4'-Phosphopantothenoyl-L-cysteine  (cytosol)
   Genes: 1423717_._3_._peg_._1588

4. N-[(R)-4'-Phosphopantothenoyl]-L-cysteine carboxy-lyase, EC 4.1.1.36
   H+ + (R)-4'-Phosphopantothenoyl-L-cysteine -> CO2 + Phosphopantetheine  (cytosol)
   Genes: 1423717_._3_._peg_._313 and 1423717_._3_._peg_._313

5. ATP:pantetheine-4'-phosphate adenylyltransferase, EC 2.7.7.3
   ATP + Phosphopantetheine <-> PPi + Dephospho-CoA  (cytosol)
   Genes: 1423717_._3_._peg_._214

6. ATP:dephospho-CoA 3'-phosphotransferase, EC 2.7.1.24
   ATP + Dephospho-CoA -> ADP + CoA + H+  (cytosol)
   Genes: 1423717_._3_._peg_._1797

7. ATP:pantothenate 4'-phosphotransferase, EC 2.7.1.33, 2.7.1.34
   ATP + Pantetheine <-> ADP + H+ + Phosphopantetheine  (cytosol)
   Genes: 1423717_._3_._peg_._1588

8. (R)-4'-Phosphopantothenate:L-cysteine ligase, EC 6.3.2.5, 6.3.2.51
   ATP + L-Cysteine + 4-phosphopantothenate -> PPi + AMP + 2 H+ + (R)-4'-Phosphopantothenoyl-L-cysteine  (cytosol)
   Genes: 1423717_._3_._peg_._313

9. 5,10-Methylenetetrahydrofolate:3-methyl-2-oxobutanoate hydroxymethyltransferase, EC 2.1.2.11
   H2O + 3-Methyl-2-oxobutanoate + 5-10-Methylenetetrahydrofolate <-> Tetrahydrofolate + 2-Dehydropantoate  (cytosol)
   Genes: 1423717_._3_._peg_._1791

10. CoA:apo-[acyl-carrier-protein] pantetheinephosphotransferase, EC 2.7.8.-, 2.7.8.7
   CoA + apo-ACP -> Adenosine 3-5-bisphosphate + ACP  (cytosol)

Genes: 1423717_._3_._peg_._313, 1423717_._3_._peg_._1797, 1423717_._3_._peg_._214, 1423717_._3_._peg_._1588, 1423717_._3_._peg_._1791